One subsystem of AGORA2 Bacillus cereus ATCC 10876, a genome-scale metabolic model of Bacillus cereus ATCC 10876, version 2.01: 3 reactions and 3 genes.

- ATP + Dimethylallyl diphosphate + H+ <=> Isopentenyladenosine-5-triphosphate + Diphosphate in the cytosol. 2-Isopentenyl-diphosphate:ATP delta2-isopentenyltransferase, encoded by DJ50_RS00285 or WP_033682753.1.
- ADP + Dimethylallyl diphosphate + H+ <=> Isopnetenyladenosine-5-diphosphate + Diphosphate in the cytosol. 2-Isopentenyl-diphosphate:ADP delta2-isopentenyltransferase, encoded by DJ50_RS00285 or WP_033682753.1.
- 2-[(2R,5Z)-2-Carboxy-4-methylthiazol-5(2H)-ylidene]ethyl phosphate <=> 4-Methyl-5-[2-(phosphonooxy)ethyl]-1,3-thiazole-2-carboxylate in the cytosol. Thiazole tautomerase (TenI), encoded by 526980.3.1512_3.peg.

Genes: DJ50_RS00285, WP_033682753.1, 526980.3.1512_3.peg

Subsystem: Zeatin biosynthesis